One subsystem of AGORA2 Lactobacillus iners UPII 60 B, a genome-scale metabolic model of Lactobacillus iners UPII 60 B, version 2.01: 12 reactions and 10 genes.
Reactions are grouped by the subsystem they have in other AGORA2 strains.

- S-Adenosyl-L-methionine + zymosterol <-> S-Adenosyl-L-homocysteine + Fecosterol + H+ in the cytoplasm. S-Adenosyl-L-methionine:zymosterol C-methyltransferase, encoded by WP_050775630.1 or HMPREF0523_RS02110.
- S-Adenosyl-L-methionine + Cycloartenol <-> 24-Methylenecycloartanol + S-Adenosyl-L-homocysteine + H+ in the cytoplasm. S-Adenosyl-L-methionine: Cycloartenol Methyltransferase, encoded by HMPREF0523_RS02110 or WP_050775630.1.
- Caffeoyl-CoA + Pelargonidin 3,5-di-beta-D-glucoside <-> CoA + H+ + Pelargonidin 3-glucoside 5-caffeoylglucoside in the cytoplasm. hydroxycinnamoyl-CoA:anthocyanidin 3,5-diglucoside 5-O-glucoside-6-O-hydroxycinnamoyltransferase, encoded by HMPREF0523_RS03795.
- Caffeoyl-CoA + Delphinidin 3,5-diglucoside <-> CoA + Delphinidin 3-glucoside 5-caffoyl-glucoside + H+ in the cytoplasm. hydroxycinnamoyl-CoA:anthocyanidin 3,5-diglucoside 5-O-glucoside-6-O-hydroxycinnamoyltransferase, encoded by HMPREF0523_RS03795.
- 4-coumaroyl-CoA(4-) + Pelargonidin 3,5-di-beta-D-glucoside <-> Pelargonidin 3-O-beta-D-glucoside 5-O-(6-coumaroyl-beta-D-glucoside) + CoA in the cytoplasm. hydroxycinnamoyl-CoA:anthocyanidin 3,5-diglucoside 5-O-glucoside-6-O-hydroxycinnamoyltransferase, encoded by HMPREF0523_RS03795.
- 4-coumaroyl-CoA(4-) + Delphinidin 3,5-diglucoside <-> Delphinidin 3-O-beta-D-glucoside 5-O-(6-coumaroyl-beta-D-glucoside) + CoA in the cytoplasm. hydroxycinnamoyl-CoA:anthocyanidin 3,5-diglucoside 5-O-glucoside-6-O-hydroxycinnamoyltransferase, encoded by HMPREF0523_RS03795.
- Caffeoyl-CoA + Cyanin <-> Cyanidin 3-glucoside 5-caffeoylglucoside + CoA + H+ in the cytoplasm. hydroxycinnamoyl-CoA:anthocyanidin 3,5-diglucoside 5-O-glucoside-6-O-hydroxycinnamoyltransferase, encoded by HMPREF0523_RS03795.
- 4-coumaroyl-CoA(4-) + Cyanin <-> Cyanidin 3-O-beta-D-glucoside 5-O-(6-coumaroyl-beta-D-glucoside) + CoA in the cytoplasm. hydroxycinnamoyl-CoA:anthocyanidin 3,5-diglucoside 5-O-glucoside-6-O-hydroxycinnamoyltransferase, encoded by HMPREF0523_RS03795.
- NADP+ + Thiomorpholine 3-carboxylate <-> 3,4-Dehydrothiomorpholine-3-carboxylate + H+ + NADPH in the cytoplasm. thiomorpholine-3-carboxylate:NADP+ 5,6-oxidoreductase, encoded by WP_006737935.1 or G6Z82_RS00460.
- NAD+ + Thiomorpholine 3-carboxylate <-> 3,4-Dehydrothiomorpholine-3-carboxylate + H+ + NADH in the cytoplasm. thiomorpholine-3-carboxylate:NAD+ 5,6-oxidoreductase, encoded by G6Z82_RS00460 or WP_006737935.1.
- Violaxanthin <-> Neoxanthin in the cytoplasm. violaxanthin-neoxanthin isomerase (epoxide-opening), encoded by HMPREF0523_RS03570 or G6Z82_RS05710 or WP_006732891.1 or HMPREF0523_RS05395 or WP_006737890.1.
- 9-cis-Neoxanthin <-> 9-cis-Violaxanthin in the cytoplasm. violaxanthin-neoxanthin isomerase (epoxide-opening), encoded by HMPREF0523_RS03570 or HMPREF0523_RS05395 or WP_006732891.1 or WP_006737890.1 or G6Z82_RS05710.

Subsystem: Flavonoid, isoflavonoid, and polyphenol metabolism